Aminosugar metabolism in Escherichia coli KTE122
Subsystem of AGORA2 Escherichia coli KTE122, a genome-scale metabolic model of Escherichia coli KTE122, version 2.01. It holds 18 reactions and 33 genes.

1. N-Acetylneuraminate lyase, EC 4.1.3.3
   N-acetylneuraminate => N-acetyl-D-mannosamine + Pyruvate  (cytosol)
   Genes: (WP_000224714.1 or WIK_RS02090 or WP_001149834.1 or WIK_RS09475) or (WIK_RS02090 or WP_000224714.1 or WP_001149834.1 or WIK_RS09475)

2. N-Acetyl-D-Mannosamine Kinase, EC 2.7.1.60
   N-acetyl-D-mannosamine + ATP => N-acetyl-D-mannosamine 6-phosphate(2-) + ADP + H+  (cytosol)
   Genes: WP_000209040.1 or WIK_RS02105 or WIK_RS09480 or WP_000629094.1

3. N-acetylmannosamine 6-phosphate epimerase, EC 5.1.3.9
   N-acetyl-D-mannosamine 6-phosphate(2-) <=> N-acetyl-D-glucosamine 6-phosphate(2-)  (cytosol)
   Genes: WIK_RS02100

4. Phosphoacetylglucosamine Mutase, EC 5.4.2.3
   N-acetyl-D-glucosamine 6-phosphate(2-) <=> N-Acetyl-D-glucosamine 1-phosphate  (cytosol)
   Genes: WP_000816471.1 or WIK_RS24135 or WP_000090575.1

5. UDP-N-Acetylglucosamine Diphosphorylase, EC 2.7.7.23
   N-Acetyl-D-glucosamine 1-phosphate + H+ + UTP => Diphosphate + UDP-N-acetyl-alpha-D-glucosamine(2-)  (cytosol)
   Genes: 1169380.3.4249_5_4.peg

6. UDP-N-acetylglucosamine 2-epimerase, EC 5.1.3.14
   UDP-N-acetyl-alpha-D-glucosamine(2-) <=> UDP-N-acetyl-D-mannosamine  (cytosol)
   Genes: WP_001306792.1 or WIK_RS22855

7. UDP-N-acetyl-D-mannosamine oxidoreductase, EC 1.1.1.336
   H2O + 2 NAD+ + UDP-N-acetyl-D-mannosamine => 3 H+ + 2 NADH + UDP-N-acetyl-D-mannosaminouronate  (cytosol)
   Genes: WIK_RS22850 or WP_000006621.1

8. UDP-N-acetyl-D-glucosamine 2-epimerase (Hydrolysis), EC 3.2.1.183, 5.1.3.14, 5.1.3.7
   H2O + UDP-N-acetyl-alpha-D-glucosamine(2-) <=> N-acetyl-D-mannosamine + H+ + UDP  (cytosol)
   Genes: WP_001306792.1 or WIK_RS22855

9. N-Acetyl-D-mannosamine 6-phosphate hydrolase
   N-acetyl-D-mannosamine + phosphate <=> N-acetyl-D-mannosamine 6-phosphate(2-) + H2O  (cytosol)
   Genes: WP_001309561.1

10. UDP-N-Acetylglucosamine 4-Epimerase, EC 5.1.3.7
   UDP-N-acetyl-alpha-D-glucosamine(2-) <=> UDP-N-acetyl-D-galactosamine(2-)  (cytosol)
   Genes: WIK_RS16595 or (WP_001265443.1 or WIK_RS16595)

11. UDP-N-acetylglucosamine acyltransferase, EC 2.3.1.129
   (R)-3-Hydroxytetradecanoyl-[acyl-carrier protein] + UDP-N-acetyl-alpha-D-glucosamine(2-) <=> acyl carrier protein + UDP-3-O-(3-hydroxytetradecanoyl)-N-acetylglucosamine  (cytosol)
   Genes: WIK_RS08850 or WP_000565966.1

12. UDP-N-acetylglucosamine 1-carboxyvinyltransferase (EC 2.5.1.7)
   Phosphoenolpyruvate + UDP-N-acetyl-alpha-D-glucosamine(2-) <=> phosphate + UDP-N-acetyl-3-O-(1-carboxyvinyl)-D-glucosamine  (cytosol)
   Genes: WP_000357259.1 or WIK_RS02240

13. N-Acetylglucosamine-6-Phosphate Deacetylase, EC 3.5.1.25
   N-acetyl-D-glucosamine 6-phosphate(2-) + H2O => Acetate + D-Glucosamine 6-phosphate  (cytosol)
   Genes: WP_001326623.1 or WIK_RS17000 or WP_000271154.1

14. Glucosamine-6-Phosphate Deaminase, EC 3.5.99.6
   D-Glucosamine 6-phosphate + H2O => D-Fructose 6-phosphate + Ammonium  (cytosol)
   Genes: WP_001237072.1 or WIK_RS16995

15. Glutamine-Fructose-6-Phosphate Transaminase, EC 2.6.1.16
   D-Fructose 6-phosphate + L-glutamine => D-Glucosamine 6-phosphate + L-glutamate  (cytosol)
   Genes: 1169380.3.4248.peg

16. Hexosaminidase, EC 3.2.1.52
   N,N-diacetylchitobiose + H2O <=> 2 N-acetyl-D-glucosamine  (cytosol)
   Genes: WP_000529284.1

17. UDPglucosamine 4-epimerase
   UDP-glucosamine <=> UDP-galactosamine  (cytosol)
   Genes: WIK_RS16595 or WP_001265443.1

18. Hexokinase (D-Glucosamine:ATP), EC 2.7.1.1, 2.7.1.8
   ATP + D-Glucosamine => ADP + D-Glucosamine 6-phosphate + H+  (cytosol)
   Genes: WP_001208153.1 or WIK_RS07530